One subsystem of AGORA2 Bifidobacterium breve MCC 1604, a genome-scale metabolic model of Bifidobacterium breve MCC 1604, version 2.01: 7 reactions and 6 genes.

1. anthranilate synthase, EC 4.1.3.27
   chorismate + L-glutamine → anthranilate + L-glutamate + H+ + Pyruvate  (cytosol)
   Genes: BBM1604_RS03115 and BBM1604_RS02085

2. anthranilate phosphoribosyltransferase, EC 2.4.2.18
   anthranilate + 5-Phospho-alpha-D-ribose 1-diphosphate → Diphosphate + N-(5-Phospho-D-ribosyl)anthranilate  (cytosol)
   Genes: BBM1604_RS02505

3. phosphoribosylanthranilate isomerase, EC 5.3.1.24
   N-(5-Phospho-D-ribosyl)anthranilate ⇌ 1-(2-Carboxyphenylamino)-1-deoxy-D-ribulose 5-phosphate  (cytosol)
   Genes: BBM1604_RS01220

4. anthranilate synthase 2, EC 4.1.3.27
   chorismate + Ammonium → anthranilate + H2O + H+ + Pyruvate  (cytosol)
   Genes: BBM1604_RS02085 and BBM1604_RS03115

5. tryptophan synthase (indoleglycerol phosphate), EC 4.2.1.20
   C-(3-Indolyl)-glycerol 3-phosphate + L-serine → Glyceraldehyde 3-phosphate + H2O + L-tryptophan  (cytosol)
   Genes: BBM1604_RS01865 and BBM1604_RS01870

6. (1S,2R)-1-C-(indol-3-yl)glycerol 3-phosphate, EC 4.2.1.20
   C-(3-Indolyl)-glycerol 3-phosphate ⇌ Glyceraldehyde 3-phosphate + Indole  (cytosol)
   Genes: BBM1604_RS01870 and BBM1604_RS01865

7. tryptophan synthase (indole), EC 4.2.1.122, 4.2.1.20
   Indole + L-serine → H2O + L-tryptophan  (cytosol)
   Genes: BBM1604_RS01865 and BBM1604_RS01870

Genes: BBM1604_RS02505, BBM1604_RS03115, BBM1604_RS02085, BBM1604_RS01220, BBM1604_RS01865, BBM1604_RS01870

Subsystem: Tryptophan metabolism